AGORA 1.03 Brevibacterium linens BL2: Thiamine metabolism
Organism: Brevibacterium linens BL2
11 reactions and 10 genes.

- 5-amino-1-(5-phospho-D-ribosyl)imidazole + H2O → 4-Amino-5-hydroxymethyl-2-methylpyrimidine + glycolaldehyde + 0.5 O2 + phosphate in the cytosol. 4-amino-5-hydroxymethyl-2-methylpyrimidine synthetase, encoded by g.878.peg.2885.
- 4-Amino-5-hydroxymethyl-2-methylpyrimidine + ATP → 4-Amino-2-methyl-5-phosphomethylpyrimidine + ADP + H+ in the cytosol. hydroxymethylpyrimidine kinase (ATP) (EC 2.7.1.49), encoded by 321955.3.peg.2633.
- 4-Amino-2-methyl-5-phosphomethylpyrimidine + ATP → 2-Methyl-4-amino-5-hydroxymethylpyrimidine diphosphate + ADP in the cytosol. phosphomethylpyrimidine kinase (EC 2.7.4.7), encoded by 321955.3.peg.2633.
- 2-Methyl-4-amino-5-hydroxymethylpyrimidine diphosphate + 4-Methyl-5-(2-phosphoethyl)-thiazole + H+ → Diphosphate + Thiamin monophosphate in the cytosol. thiamine-phosphate diphosphorylase (EC 2.5.1.3), encoded by 321955.3.peg.2422 or 321955.3.peg.2634.
- ATP + Thiamin monophosphate → ADP + Thiamine diphosphate in the cytosol. thiamine-phosphate kinase (EC 2.7.4.16), encoded by g.878.peg.425.
- 5-amino-1-(5-phospho-D-ribosyl)imidazole + H2O + NAD+ → 4-Amino-2-methyl-5-phosphomethylpyrimidine + 2 Formate + 3 H+ + NADH in the cytosol. 4-amino-2-methyl-5-phosphomethylpyrimidine synthetase, encoded by 321955.3.peg.1805.
- Glycine + O2 → Hydrogen peroxide + Iminoglycine in the cytosol. Glycine oxidase, encoded by g.878.peg.1418.
- Glycine + H2O + O2 → glyoxylate + Hydrogen peroxide + Ammonium in the cytosol. GLYO1, encoded by g.878.peg.1418.
- ATP + L-cysteine + 1-deoxy-D-xylulose 5-phosphate + L-tyrosine → 4-Hydroxy-benzyl alcohol + 4-Methyl-5-(2-phosphoethyl)-thiazole + L-alanine + AMP + CO2 + H2O + H+ + Diphosphate in the cytosol. thiazole phosphate synthesis, encoded by 321955.3.peg.2419.
- H2O + Thiamin → 4-Amino-5-hydroxymethyl-2-methylpyrimidine + 4-Methyl-5-(2-hydroxyethyl)-thiazole + H+ in the cytosol. thiaminase (EC 3.5.99.2), encoded by g.878.peg.2702.
- 4-Methyl-5-(2-hydroxyethyl)-thiazole + ATP → 4-Methyl-5-(2-phosphoethyl)-thiazole + ADP + H+ in the cytosol. hydroxyethylthiazole kinase (EC 2.7.1.50), encoded by g.878.peg.2590.

Genes: g.878.peg.2885, 321955.3.peg.1805, g.878.peg.1418, g.878.peg.2590, 321955.3.peg.2633, 321955.3.peg.2419, g.878.peg.2702, g.878.peg.425, 321955.3.peg.2422, 321955.3.peg.2634